One subsystem of v4.1.2 (Halion1/dFBA-Y.lipo), a genome-scale metabolic model of Yarrowia lipolytica: 79 reactions and 17 genes.

1. acetyl-CoA C-acyltransferase (palmitoyl-CoA), EC 2.3.1.16
   3-oxooctadecanoyl-CoA + CoA => acetyl-CoA + palmitoyl-CoA  (peroxisome)
   Genes: YALI0E18568g
   Note: Reaction included due to orthology and bidirectional BLAST with S. cerevisiae gene, added by getModelFromHomology

2. acyl-CoA oxidase (hexadecanoyl-CoA), EC 1.3.3.6
   oxygen + palmitoyl-CoA => hexadec-2-enoyl-CoA + hydrogen peroxide  (peroxisome)
   Genes: YALI0D24750g

3. peroxisomal acyl-CoA thioesterase, EC 3.1.2.2
   H2O + palmitoyl-CoA => CoA + H+ + palmitate  (peroxisome)
   Genes: YALI0F14729g
   Evidence: PMID 10092594
   Note: Reaction included due to orthology with S. cerevisiae gene, added by getModelFromHomology

4. acetyl-CoA C-acyltransferase (tetracosanoyl-CoA), EC 2.3.1.16
   3-oxohexacosanoyl-CoA + CoA => acetyl-CoA + tetracosanoyl-CoA  (peroxisome)
   Genes: YALI0E18568g
   Note: Reaction included due to orthology and bidirectional BLAST with S. cerevisiae gene, added by getModelFromHomology

5. acyl-CoA oxidase (tetracosanoyl-CoA), EC 1.3.3.6
   oxygen + tetracosanoyl-CoA => hydrogen peroxide + trans-tetracos-2-enoyl-CoA  (peroxisome)
   Genes: YALI0E32835g or YALI0E06567g or YALI0D24750g or YALI0C23859g or YALI0E27654g or YALI0F10857g
   Evidence: PMID 12697341
   Note: POX2, POX4, POX5

6. acetyl-CoA C-acyltransferase (myristoyl-CoA), EC 2.3.1.16
   3-oxopalmitoyl-CoA + CoA => acetyl-CoA + myristoyl-CoA  (peroxisome)
   Genes: YALI0E18568g
   Note: Reaction included due to orthology and bidirectional BLAST with S. cerevisiae gene, added by getModelFromHomology

7. acyl-CoA oxidase (tetradecanoyl-CoA), EC 1.3.3.6
   myristoyl-CoA + oxygen => hydrogen peroxide + trans-tetradec-2-enoyl-CoA  (peroxisome)
   Genes: YALI0D24750g

8. peroxisomal acyl-CoA thioesterase, EC 3.1.2.2
   H2O + myristoyl-CoA => CoA + H+ + myristate  (peroxisome)
   Genes: YALI0F14729g
   Evidence: PMID 10092594
   Note: Reaction included due to orthology with S. cerevisiae gene, added by getModelFromHomology

9. acetyl-CoA C-acyltransferase (lauroyl-CoA), EC 2.3.1.16
   3-oxotetradecanoyl-CoA + CoA => acetyl-CoA + lauroyl-CoA  (peroxisome)
   Genes: YALI0E18568g
   Note: Reaction included due to orthology and bidirectional BLAST with S. cerevisiae gene, added by getModelFromHomology

10. acyl-CoA oxidase (dodecanoyl-CoA), EC 1.3.3.6
   lauroyl-CoA + oxygen => hydrogen peroxide + trans-dodec-2-enoyl-CoA  (peroxisome)
   Genes: YALI0D24750g

11. peroxisomal acyl-CoA thioesterase, EC 3.1.2.2
   H2O + lauroyl-CoA => CoA + H+ + laurate  (peroxisome)
   Genes: YALI0F14729g
   Evidence: PMID 10092594
   Note: Reaction included due to orthology with S. cerevisiae gene, added by getModelFromHomology

12. acetyl-CoA C-acyltransferase (octanoyl-CoA), EC 2.3.1.16
   3-oxodecanoyl-CoA + CoA => acetyl-CoA + octanoyl-CoA  (peroxisome)
   Genes: YALI0E18568g
   Note: Reaction included due to orthology and bidirectional BLAST with S. cerevisiae gene, added by getModelFromHomology

13. peroxisomal acyl-CoA thioesterase, EC 3.1.2.2
   H2O + octanoyl-CoA => CoA + H+ + octanoate  (peroxisome)
   Genes: YALI0F14729g
   Evidence: PMID 10092594
   Note: Reaction included due to orthology with S. cerevisiae gene, added by getModelFromHomology

14. acyl-CoA oxidase (octanoyl-CoA), EC 1.3.3.6
   octanoyl-CoA + oxygen => hydrogen peroxide + trans-oct-2-enoyl-CoA  (peroxisome)
   Genes: YALI0D24750g or YALI0D27654g or YALI0C23859g
   Evidence: PMID 12697341
   Note: POX3, POX4, POX5

15. acetyl-CoA C-acyltransferase (decanoyl-CoA), EC 2.3.1.16
   3-oxolauroyl-CoA + CoA => acetyl-CoA + decanoyl-CoA  (peroxisome)
   Genes: YALI0E18568g
   Note: Reaction included due to orthology and bidirectional BLAST with S. cerevisiae gene, added by getModelFromHomology

16. acyl-CoA oxidase (decanoyl-CoA), EC 1.3.3.6
   decanoyl-CoA + oxygen => hydrogen peroxide + trans-dec-2-enoyl-CoA  (peroxisome)
   Genes: YALI0D24750g

17. peroxisomal acyl-CoA thioesterase, EC 3.1.2.2
   decanoyl-CoA + H2O => CoA + decanoate + H+  (peroxisome)
   Genes: YALI0F14729g
   Evidence: PMID 10092594
   Note: Reaction included due to orthology with S. cerevisiae gene, added by getModelFromHomology

18. acyl-CoA oxidase (hexacosanoyl-CoA), EC 1.3.3.6
   hexacosanoyl-CoA + oxygen => hydrogen peroxide + trans-hexacos-2-enoyl-CoA  (peroxisome)
   Genes: YALI0D24750g

19. 3-oxoacyl-ACP reductase (3-hydroxybutanoyl-ACP), EC 1.1.1.100
   H+ + NADPH + acetoacetyl-ACP => NADP(+) + 3-hydroxybutanoyl-ACP  (mitochondrion)
   Genes: YALI0C19965g or YALI0D05929g or YALI0F29975g
   Evidence: PMID 9388293
   Note: Reaction included due to orthology with S. cerevisiae gene, added by getModelFromHomology

20. 3-oxoacyl-ACP reductase (3-hydroxyhexanoyl-ACP), EC 1.1.1.100
   H+ + NADPH + 3-oxo-hexanoyl-ACP => NADP(+) + 3-hydroxyhexanoyl-ACP  (mitochondrion)
   Genes: YALI0C19965g or YALI0D05929g or YALI0F29975g
   Evidence: PMID 9388293
   Note: Reaction included due to orthology with S. cerevisiae gene, added by getModelFromHomology

21. 3-oxoacyl-ACP reductase (3-hydroxyoctanoyl-ACP), EC 1.1.1.100
   H+ + NADPH + 3-oxo-octanoyl-ACP => NADP(+) + 3-hydroxyoctanoyl-ACP  (mitochondrion)
   Genes: YALI0C19965g or YALI0D05929g or YALI0F29975g
   Evidence: PMID 9388293
   Note: Reaction included due to orthology with S. cerevisiae gene, added by getModelFromHomology

22. elongase I (3-oxotetradecanoyl-CoA), EC 2.3.1.199
   lauroyl-CoA + malonyl-CoA + H+ => CO2 + CoA + 3-oxotetradecanoyl-CoA  (endoplasmic reticulum membrane)
   Genes: YALI0B20196g
   Evidence: PMID 22345606
   Note: Reaction included due to bidirectional BLAST with S. cerevisiae gene, added by getModelFromHomology

23. B-ketoacyl-CoA reductase ((S)-3-hydroxytetradecanoyl-CoA), EC 1.1.1.330
   H+ + 3-oxotetradecanoyl-CoA + NADPH => NADP(+) + (S)-3-hydroxytetradecanoyl-CoA  (endoplasmic reticulum membrane)
   Genes: YALI0A06787g
   Evidence: PMID 22345606
   Note: Reaction included due to orthology and bidirectional BLAST with S. cerevisiae gene, added by getModelFromHomology

24. B-hydroxyacyl-CoA dehydratase (trans-tetradec-2-enoyl-CoA), EC 4.2.1.134
   (S)-3-hydroxytetradecanoyl-CoA <=> H2O + trans-tetradec-2-enoyl-CoA  (endoplasmic reticulum membrane)
   Genes: YALI0F11935g
   Evidence: PMID 22345606
   Note: Reaction included due to orthology with S. cerevisiae gene, added by getModelFromHomology

25. trans-2-enoyl-CoA reductase (n-C14:0CoA), EC 1.3.1.93
   H+ + NADPH + trans-tetradec-2-enoyl-CoA => myristoyl-CoA + NADP(+)  (endoplasmic reticulum membrane)
   Genes: YALI0A04983g
   Evidence: PMID 22345606
   Note: Reaction included due to orthology with S. cerevisiae gene, added by getModelFromHomology

26. elongase I (3-oxopalmitoyl-CoA), EC 2.3.1.199
   malonyl-CoA + H+ + myristoyl-CoA => CO2 + CoA + 3-oxopalmitoyl-CoA  (endoplasmic reticulum membrane)
   Genes: YALI0B20196g
   Evidence: PMID 22345606
   Note: Reaction included due to bidirectional BLAST with S. cerevisiae gene, added by getModelFromHomology

27. B-ketoacyl-CoA reductase ((S)-3-hydroxypalmitoyl-CoA), EC 1.1.1.330
   H+ + 3-oxopalmitoyl-CoA + NADPH => NADP(+) + (S)-3-hydroxypalmitoyl-CoA  (endoplasmic reticulum membrane)
   Genes: YALI0A06787g
   Evidence: PMID 22345606
   Note: Reaction included due to orthology and bidirectional BLAST with S. cerevisiae gene, added by getModelFromHomology

28. B-hydroxyacyl-CoA dehydratase (trans-hexadec-2-enoyl-CoA), EC 4.2.1.134
   (S)-3-hydroxypalmitoyl-CoA <=> H2O + trans-hexadec-2-enoyl-CoA  (endoplasmic reticulum membrane)
   Genes: YALI0F11935g
   Evidence: PMID 22345606
   Note: Reaction included due to orthology with S. cerevisiae gene, added by getModelFromHomology

29. trans-2-enoyl-CoA reductase (n-C16:0CoA), EC 1.3.1.93
   H+ + NADPH + trans-hexadec-2-enoyl-CoA => palmitoyl-CoA + NADP(+)  (endoplasmic reticulum membrane)
   Genes: YALI0A04983g
   Evidence: PMID 22345606
   Note: Reaction included due to orthology with S. cerevisiae gene, added by getModelFromHomology

30. elongase II (3-oxooctadecanoyl-CoA), EC 2.3.1.199
   malonyl-CoA + H+ + palmitoyl-CoA => CO2 + CoA + 3-oxooctadecanoyl-CoA  (endoplasmic reticulum membrane)
   Genes: YALI0B20196g
   Evidence: PMID 22345606
   Note: Reaction included due to bidirectional BLAST with S. cerevisiae gene, added by getModelFromHomology

31. B-ketoacyl-CoA reductase (3-hydroxyoctadecanoyl-CoA), EC 1.1.1.330
   H+ + 3-oxooctadecanoyl-CoA + NADPH => NADP(+) + 3-hydroxyoctadecanoyl-CoA  (endoplasmic reticulum membrane)
   Genes: YALI0A06787g
   Evidence: PMID 22345606
   Note: Reaction included due to orthology and bidirectional BLAST with S. cerevisiae gene, added by getModelFromHomology

32. B-hydroxyacyl-CoA dehydratase (trans-octadec-2-enoyl-CoA), EC 4.2.1.134
   3-hydroxyoctadecanoyl-CoA <=> H2O + trans-octadec-2-enoyl-CoA  (endoplasmic reticulum membrane)
   Genes: YALI0F11935g
   Evidence: PMID 22345606
   Note: Reaction included due to orthology with S. cerevisiae gene, added by getModelFromHomology

33. trans-2-enoyl-CoA reductase (n-C18:0CoA), EC 1.3.1.93
   H+ + NADPH + trans-octadec-2-enoyl-CoA => stearoyl-CoA + NADP(+)  (endoplasmic reticulum membrane)
   Genes: YALI0A04983g
   Evidence: PMID 22345606
   Note: Reaction included due to orthology with S. cerevisiae gene, added by getModelFromHomology

34. elongase II or III (3-oxoicosanoyl-CoA), EC 2.3.1.199
   malonyl-CoA + H+ + stearoyl-CoA => CO2 + CoA + 3-oxoicosanoyl-CoA  (endoplasmic reticulum membrane)
   Genes: YALI0B20196g
   Evidence: PMID 22345606
   Note: Reaction included due to orthology and bidirectional BLAST with S. cerevisiae gene, added by getModelFromHomology

35. B-ketoacyl-CoA reductase (3-hydroxyicosanoyl-CoA), EC 1.1.1.330
   H+ + 3-oxoicosanoyl-CoA + NADPH => NADP(+) + 3-hydroxyicosanoyl-CoA  (endoplasmic reticulum membrane)
   Genes: YALI0A06787g
   Evidence: PMID 22345606
   Note: Reaction included due to orthology and bidirectional BLAST with S. cerevisiae gene, added by getModelFromHomology

36. B-hydroxyacyl-CoA dehydratase (trans-icos-2-enoyl-CoA), EC 4.2.1.134
   3-hydroxyicosanoyl-CoA <=> H2O + trans-icos-2-enoyl-CoA  (endoplasmic reticulum membrane)
   Genes: YALI0F11935g
   Evidence: PMID 22345606
   Note: Reaction included due to orthology with S. cerevisiae gene, added by getModelFromHomology

37. trans-2-enoyl-CoA reductase (n-C20:0CoA), EC 1.3.1.93
   H+ + NADPH + trans-icos-2-enoyl-CoA => icosanoyl-CoA + NADP(+)  (endoplasmic reticulum membrane)
   Genes: YALI0A04983g
   Evidence: PMID 22345606
   Note: Reaction included due to orthology with S. cerevisiae gene, added by getModelFromHomology

38. elongase II or III (3-oxodocosanoyl-CoA), EC 2.3.1.199
   malonyl-CoA + H+ + icosanoyl-CoA => CO2 + CoA + 3-oxodocosanoyl-CoA  (endoplasmic reticulum membrane)
   Genes: YALI0B20196g
   Evidence: PMID 22345606
   Note: Reaction included due to orthology and bidirectional BLAST with S. cerevisiae gene, added by getModelFromHomology

39. B-ketoacyl-CoA reductase (3-hydroxydocosanoyl-CoA), EC 1.1.1.330
   H+ + 3-oxodocosanoyl-CoA + NADPH => NADP(+) + 3-hydroxydocosanoyl-CoA  (endoplasmic reticulum membrane)
   Genes: YALI0A06787g
   Evidence: PMID 22345606
   Note: Reaction included due to orthology and bidirectional BLAST with S. cerevisiae gene, added by getModelFromHomology

40. B-hydroxyacyl-CoA dehydratase (trans-docos-2-enoyl-CoA), EC 4.2.1.134
   3-hydroxydocosanoyl-CoA <=> H2O + trans-docos-2-enoyl-CoA  (endoplasmic reticulum membrane)
   Genes: YALI0F11935g
   Evidence: PMID 22345606
   Note: Reaction included due to orthology with S. cerevisiae gene, added by getModelFromHomology

41. trans-2-enoyl-CoA reductase (n-C22:0CoA), EC 1.3.1.93
   H+ + NADPH + trans-docos-2-enoyl-CoA => docosanoyl-CoA + NADP(+)  (endoplasmic reticulum membrane)
   Genes: YALI0A04983g
   Evidence: PMID 22345606
   Note: Reaction included due to orthology with S. cerevisiae gene, added by getModelFromHomology

42. elongase II or III (3-oxotetracosanoyl-CoA), EC 2.3.1.199
   malonyl-CoA + H+ + docosanoyl-CoA => CO2 + CoA + 3-oxotetracosanoyl-CoA  (endoplasmic reticulum membrane)
   Genes: YALI0B20196g
   Evidence: PMID 22345606
   Note: Reaction included due to orthology and bidirectional BLAST with S. cerevisiae gene, added by getModelFromHomology

43. B-ketoacyl-CoA reductase (3-hydroxytetracosanoyl-CoA), EC 1.1.1.330
   H+ + 3-oxotetracosanoyl-CoA + NADPH => NADP(+) + 3-hydroxytetracosanoyl-CoA  (endoplasmic reticulum membrane)
   Genes: YALI0A06787g
   Evidence: PMID 22345606
   Note: Reaction included due to orthology and bidirectional BLAST with S. cerevisiae gene, added by getModelFromHomology

44. B-hydroxyacyl-CoA dehydratase (trans-tetracos-2-enoyl-CoA), EC 4.2.1.134
   3-hydroxytetracosanoyl-CoA <=> H2O + trans-tetracos-2-enoyl-CoA  (endoplasmic reticulum membrane)
   Genes: YALI0F11935g
   Evidence: PMID 22345606
   Note: Reaction included due to orthology with S. cerevisiae gene, added by getModelFromHomology

45. trans-2-enoyl-CoA reductase (n-C24:0CoA), EC 1.3.1.93
   H+ + NADPH + trans-tetracos-2-enoyl-CoA => tetracosanoyl-CoA + NADP(+)  (endoplasmic reticulum membrane)
   Genes: YALI0A04983g
   Evidence: PMID 22345606
   Note: Reaction included due to orthology with S. cerevisiae gene, added by getModelFromHomology

46. elongase III (3-oxohexacosanoyl-CoA), EC 2.3.1.199
   malonyl-CoA + H+ + tetracosanoyl-CoA => CO2 + CoA + 3-oxohexacosanoyl-CoA  (endoplasmic reticulum membrane)
   Genes: YALI0B20196g
   Evidence: PMID 22345606
   Note: Reaction included due to orthology and bidirectional BLAST with S. cerevisiae gene, added by getModelFromHomology

47. B-ketoacyl-CoA reductase ((S)-3-hydroxyhexacosanoyl-CoA), EC 1.1.1.330
   H+ + 3-oxohexacosanoyl-CoA + NADPH => NADP(+) + (S)-3-hydroxyhexacosanoyl-CoA  (endoplasmic reticulum membrane)
   Genes: YALI0A06787g
   Evidence: PMID 22345606
   Note: Reaction included due to orthology and bidirectional BLAST with S. cerevisiae gene, added by getModelFromHomology

48. B-hydroxyacyl-CoA dehydratase (trans-hexacos-2-enoyl-CoA), EC 4.2.1.134
   (S)-3-hydroxyhexacosanoyl-CoA <=> H2O + trans-hexacos-2-enoyl-CoA  (endoplasmic reticulum membrane)
   Genes: YALI0F11935g
   Evidence: PMID 22345606
   Note: Reaction included due to orthology with S. cerevisiae gene, added by getModelFromHomology

49. trans-2-enoyl-CoA reductase (n-C26:0CoA), EC 1.3.1.93
   H+ + NADPH + trans-hexacos-2-enoyl-CoA => NADP(+) + hexacosanoyl-CoA  (endoplasmic reticulum membrane)
   Genes: YALI0A04983g
   Evidence: PMID 22345606
   Note: Reaction included due to orthology with S. cerevisiae gene, added by getModelFromHomology

50. stearoyl-CoA desaturase (n-C18:0CoA - n-C18:1CoA), ER membrane, EC 1.14.19.1
   H+ + stearoyl-CoA + oxygen + NADH => 2 H2O + NAD + oleoyl-CoA  (endoplasmic reticulum membrane)
   Genes: YALI0C05951g
   Evidence: PMID 22345606
   Note: Reaction included due to orthology and bidirectional BLAST with S. cerevisiae gene, added by getModelFromHomology

51. palmitoyl-CoA desaturase (n-C16:0CoA - n-C16:1CoA), ER membrane, EC 1.14.19.1
   H+ + palmitoyl-CoA + oxygen + NADH => 2 H2O + palmitoleoyl-CoA + NAD  (endoplasmic reticulum membrane)
   Genes: YALI0C05951g
   Evidence: PMID 22345606
   Note: Reaction included due to orthology and bidirectional BLAST with S. cerevisiae gene, added by getModelFromHomology

52. peroxisomal acyl-CoA thioesterase (16:1), EC 3.1.2.2
   H2O + palmitoleoyl-CoA => CoA + H+ + palmitoleate  (peroxisome)
   Genes: YALI0F14729g
   Evidence: PMID 16490786
   Note: Reaction included due to orthology with S. cerevisiae gene, added by getModelFromHomology

53. peroxisomal acyl-CoA thioesterase (18:1), EC 3.1.2.2
   H2O + oleoyl-CoA => CoA + H+ + oleate  (peroxisome)
   Genes: YALI0F14729g
   Evidence: PMID 16490786
   Note: Reaction included due to orthology with S. cerevisiae gene, added by getModelFromHomology

54. acyl-CoA oxidase (palmitoleoyl-CoA), EC 1.3.3.6
   oxygen + palmitoleoyl-CoA => hydrogen peroxide + trans-2,cis-9-hexadecadienoyl-CoA  (peroxisome)
   Genes: YALI0E32835g or YALI0E06567g or YALI0D24750g or YALI0C23859g or YALI0E27654g or YALI0F10857g
   Evidence: PMID 12697341
   Note: POX2, POX4, POX5

55. acyl-CoA oxidase (oleoyl-CoA), EC 1.3.3.6
   oleoyl-CoA + oxygen => hydrogen peroxide + trans-2,cis-9-octadecadienoyl-CoA  (peroxisome)
   Genes: YALI0E32835g or YALI0E06567g or YALI0D24750g or YALI0C23859g or YALI0E27654g or YALI0F10857g
   Evidence: PMID 12697341
   Note: POX2, POX4, POX5

56. acetyl-CoA C-acyltransferase (acetyl-CoA), EC 2.3.1.16
   CoA + acetoacetyl-CoA => 2 acetyl-CoA  (peroxisome)
   Genes: YALI0E18568g
   Evidence: PMID 12697341
   Note: Reaction included due to orthology and bidirectional BLAST with S. cerevisiae gene, added by getModelFromHomology

57. acetyl-CoA C-acyltransferase (butanoyl-CoA), EC 2.3.1.16
   CoA + 3-oxohexanoyl-CoA => acetyl-CoA + butanoyl-CoA  (peroxisome)
   Genes: YALI0E18568g
   Evidence: PMID 12697341
   Note: Reaction included due to orthology and bidirectional BLAST with S. cerevisiae gene, added by getModelFromHomology

58. peroxisomal acyl-CoA thioesterase (4:0), EC 3.1.2.2
   H2O + butanoyl-CoA => CoA + H+ + butyrate  (peroxisome)
   Genes: YALI0F14729g
   Evidence: PMID 16490786
   Note: Reaction included due to orthology with S. cerevisiae gene, added by getModelFromHomology

59. acyl-CoA oxidase (butanoyl-CoA), EC 1.3.3.6
   oxygen + butanoyl-CoA => hydrogen peroxide + trans-but-2-enoyl-CoA  (peroxisome)
   Genes: YALI0D24750g or YALI0D27654g or YALI0C23859g
   Evidence: PMID 12697341
   Note: POX3, POX4, POX5

60. acetyl-CoA C-acyltransferase (hexanoyl-CoA), EC 2.3.1.16
   CoA + 3-oxooctanoyl-CoA => acetyl-CoA + hexanoyl-CoA  (peroxisome)
   Genes: YALI0E18568g
   Evidence: PMID 12697341
   Note: Reaction included due to orthology and bidirectional BLAST with S. cerevisiae gene, added by getModelFromHomology

61. peroxisomal acyl-CoA thioesterase (6:0), EC 3.1.2.2
   H2O + hexanoyl-CoA => CoA + H+ + hexanoate  (peroxisome)
   Genes: YALI0F14729g
   Evidence: PMID 16490786
   Note: Reaction included due to orthology with S. cerevisiae gene, added by getModelFromHomology

62. acyl-CoA oxidase (hexanoyl-CoA), EC 1.3.3.6
   oxygen + hexanoyl-CoA => hydrogen peroxide + trans-hex-2-enoyl-CoA  (peroxisome)
   Genes: YALI0D24750g or YALI0D27654g or YALI0C23859g
   Evidence: PMID 12697341
   Note: POX3, POX4, POX5

63. acetyl-CoA C-acyltransferase (stearoyl-CoA), EC 2.3.1.16
   CoA + 3-oxoicosanoyl-CoA => acetyl-CoA + stearoyl-CoA  (peroxisome)
   Genes: YALI0E18568g
   Evidence: PMID 12697341
   Note: Reaction included due to orthology and bidirectional BLAST with S. cerevisiae gene, added by getModelFromHomology

64. acyl-CoA oxidase (octadecanoyl-CoA), EC 1.3.3.6
   oxygen + stearoyl-CoA => hydrogen peroxide + trans-octadec-2-enoyl-CoA  (peroxisome)
   Genes: YALI0D24750g

65. peroxisomal acyl-CoA thioesterase, EC 3.1.2.2
   H2O + stearoyl-CoA => CoA + H+ + stearate  (peroxisome)
   Genes: YALI0F14729g
   Evidence: PMID 10092594
   Note: Reaction included due to orthology with S. cerevisiae gene, added by getModelFromHomology

66. acetyl-CoA C-acyltransferase (icosanoyl-CoA), EC 2.3.1.16
   CoA + 3-oxodocosanoyl-CoA => acetyl-CoA + icosanoyl-CoA  (peroxisome)
   Genes: YALI0E18568g
   Evidence: PMID 12697341
   Note: Reaction included due to orthology and bidirectional BLAST with S. cerevisiae gene, added by getModelFromHomology

67. acyl-CoA oxidase (icosanoyl-CoA), EC 1.3.3.6
   oxygen + icosanoyl-CoA => hydrogen peroxide + trans-icos-2-enoyl-CoA  (peroxisome)
   Genes: YALI0E32835g or YALI0E06567g or YALI0D24750g or YALI0C23859g or YALI0E27654g or YALI0F10857g
   Evidence: PMID 12697341
   Note: POX2, POX4, POX5

68. acetyl-CoA C-acyltransferase (docosanoyl-CoA), EC 2.3.1.16
   CoA + 3-oxotetracosanoyl-CoA => acetyl-CoA + docosanoyl-CoA  (peroxisome)
   Genes: YALI0E18568g
   Evidence: PMID 12697341
   Note: Reaction included due to orthology and bidirectional BLAST with S. cerevisiae gene, added by getModelFromHomology

69. acyl-CoA oxidase (docosanoyl-CoA), EC 1.3.3.6
   oxygen + docosanoyl-CoA => hydrogen peroxide + trans-docos-2-enoyl-CoA  (peroxisome)
   Genes: YALI0E32835g or YALI0E06567g or YALI0D24750g or YALI0C23859g or YALI0E27654g or YALI0F10857g
   Evidence: PMID 12697341
   Note: POX2, POX4, POX5

70. acetyl-CoA C-acyltransferase (cis-tetradec-7-enoyl-CoA), EC 2.3.1.16
   CoA + 3-oxo-cis-hexadec-9-enoyl-CoA => acetyl-CoA + cis-tetradec-7-enoyl-CoA  (peroxisome)
   Genes: YALI0E18568g
   Evidence: PMID 12697341
   Note: Reaction included due to orthology and bidirectional BLAST with S. cerevisiae gene, added by getModelFromHomology

71. acyl-CoA oxidase (cis-tetradec-7-enoyl-CoA), EC 1.3.3.6
   oxygen + cis-tetradec-7-enoyl-CoA => hydrogen peroxide + trans-2,cis-7-tetradecadienoyl-CoA  (peroxisome)
   Genes: YALI0E32835g or YALI0E06567g or YALI0D24750g or YALI0C23859g or YALI0E27654g or YALI0F10857g
   Evidence: PMID 12697341
   Note: POX2, POX4, POX5

72. acetyl-CoA C-acyltransferase (cis-dodec-5-enoyl-CoA), EC 2.3.1.16
   CoA + 3-oxo-cis-tetradec-7-enoyl-CoA => acetyl-CoA + cis-dodec-5-enoyl-CoA  (peroxisome)
   Genes: YALI0E18568g
   Evidence: PMID 12697341
   Note: Reaction included due to orthology and bidirectional BLAST with S. cerevisiae gene, added by getModelFromHomology

73. acyl-CoA oxidase (cis-dodec-5-enoyl-CoA), EC 1.3.3.6
   oxygen + cis-dodec-5-enoyl-CoA => hydrogen peroxide + trans-2,cis-5-dodecadienoyl-CoA  (peroxisome)
   Genes: YALI0E32835g or YALI0E06567g or YALI0D24750g or YALI0C23859g or YALI0E27654g or YALI0F10857g
   Evidence: PMID 12697341
   Note: POX2, POX4, POX5

74. acetyl-CoA C-acyltransferase (cis-dec-3-enoyl-CoA), EC 2.3.1.16
   CoA + 3-oxo-cis-dodec-5-enoyl-CoA => acetyl-CoA + cis-dec-3-enoyl-CoA  (peroxisome)
   Genes: YALI0E18568g
   Evidence: PMID 12697341
   Note: Reaction included due to orthology and bidirectional BLAST with S. cerevisiae gene, added by getModelFromHomology

75. acetyl-CoA C-acyltransferase (cis-hexadec-7-enoyl-CoA), EC 2.3.1.16
   CoA + 3-oxo-cis-octadec-9-enoyl-CoA => acetyl-CoA + cis-hexadec-7-enoyl-CoA  (peroxisome)
   Genes: YALI0E18568g
   Evidence: PMID 12697341
   Note: Reaction included due to orthology and bidirectional BLAST with S. cerevisiae gene, added by getModelFromHomology

76. acyl-CoA oxidase (cis-hexadec-7-enoyl-CoA), EC 1.3.3.6
   oxygen + cis-hexadec-7-enoyl-CoA => hydrogen peroxide + trans-2,cis-7-hexadecadienoyl-CoA  (peroxisome)
   Genes: YALI0E32835g or YALI0E06567g or YALI0D24750g or YALI0C23859g or YALI0E27654g or YALI0F10857g
   Evidence: PMID 12697341
   Note: POX2, POX4, POX5

77. acetyl-CoA C-acyltransferase (cis-tetradec-5-enoyl-CoA), EC 2.3.1.16
   CoA + 3-oxo-cis-hexadec-7-enoyl-CoA => acetyl-CoA + cis-tetradec-5-enoyl-CoA  (peroxisome)
   Genes: YALI0E18568g
   Evidence: PMID 12697341
   Note: Reaction included due to orthology and bidirectional BLAST with S. cerevisiae gene, added by getModelFromHomology

78. acyl-CoA oxidase (cis-tetradec-5-enoyl-CoA), EC 1.3.3.6
   oxygen + cis-tetradec-5-enoyl-CoA => hydrogen peroxide + trans-2,cis-5-tetradecadienoyl-CoA  (peroxisome)
   Genes: YALI0E32835g or YALI0E06567g or YALI0D24750g or YALI0C23859g or YALI0E27654g or YALI0F10857g
   Evidence: PMID 12697341
   Note: POX2, POX4, POX5

79. acetyl-CoA C-acyltransferase (cis-dodec-3-enoyl-CoA), EC 2.3.1.16
   CoA + 3-oxo-cis-tetradec-5-enoyl-CoA => acetyl-CoA + cis-dodec-3-enoyl-CoA  (peroxisome)
   Genes: YALI0E18568g
   Evidence: PMID 12697341
   Note: Reaction included due to orthology and bidirectional BLAST with S. cerevisiae gene, added by getModelFromHomology

Genes: YALI0E18568g, YALI0D24750g, YALI0F14729g, YALI0C19965g, YALI0D05929g, YALI0F29975g, YALI0B20196g, YALI0A06787g, YALI0F11935g, YALI0A04983g, YALI0C05951g, YALI0D27654g, YALI0C23859g, YALI0E32835g, YALI0E06567g, YALI0E27654g, YALI0F10857g

Subsystem: Biosynthesis of unsaturated fatty acids